Pentose and glucuronate interconversions in Ligilactobacillus salivarius
Subsystem of Lactobacillus salivarius strain DSM 20492 (Tjmoutinho/Lactobacillus), a genome-scale metabolic model of Ligilactobacillus salivarius. It holds 8 reactions and 11 genes.
The model file names no subsystems; reactions are grouped by the subsystem or pathway that their identifiers have in BiGG, VMH, KEGG or MetaCyc, so a group may be only a fragment of its pathway.

- Xylose ⇌ D-Lyxulose in the cytosol. D-xylose aldose-ketose-isomerase (EC 5.3.1.5), encoded by 1624__SBML_DOT;SBML_DOT__peg_._1032.
- UTP + Glucose-1-phosphate ⇌ PPi + UDP-glucose in the cytosol. UTP:alpha-D-glucose-1-phosphate uridylyltransferase (EC 2.7.7.9), encoded by 1624__SBML_DOT;SBML_DOT__peg_._1767.
- NAD + 2-keto-3-deoxygluconate ⇌ NADH + H+ + 2,5-Diketo-3-deoxy-D-gluconate in the cytosol. 2-Dehydro-3-deoxy-D-gluconate:NAD+ 5-oxidoreductase (EC 1.1.1.125, 1.1.1.127), encoded by 1624__SBML_DOT;SBML_DOT__peg_._467 or 1624__SBML_DOT;SBML_DOT__peg_._467.
- ATP + L-Lyxulose ⇌ ADP + H+ + L-Xylulose 1-phosphate in the cytosol. ATP:L-xylulose 1-phosphotransferase (EC 2.7.1.5), encoded by 1624__SBML_DOT;SBML_DOT__peg_._483.
- L-Xylulose 1-phosphate ⇌ Glycerone-phosphate + Glycolaldehyde in the cytosol. L-xylulose 1-phosphate glycolaldehyde-lyase (glycerone-phosphate-forming) (EC 4.1.2.19), encoded by 1624__SBML_DOT;SBML_DOT__peg_._212.
- L-ribulose-5-phosphate ⇌ L-Xylulose 5-phosphate in the cytosol. L-ribulose-5-phosphate 3-epimerase (EC 5.-.-.-, 5.1.3.1, 5.1.3.22), encoded by 1624__SBML_DOT;SBML_DOT__peg_._1780 or 1624__SBML_DOT;SBML_DOT__peg_._206.
- NADP + L-Lyxitol ⇌ NADPH + H+ + L-Arabinose in the cytosol. L-Arabitol:NADP+ 1-oxidoreductase (EC 1.1.1.21), encoded by 1624__SBML_DOT;SBML_DOT__peg_._1296 or 1624__SBML_DOT;SBML_DOT__peg_._372 or 1624__SBML_DOT;SBML_DOT__peg_._454.
- L-Arabinose ⇌ L-Ribulose in the cytosol. L-Arabinose aldose-ketose-isomerase (EC 5.3.1.4), encoded by 1624__SBML_DOT;SBML_DOT__peg_._320.